Cardiolipin Biosynthesis CL(18:0/20:5(5Z,8Z,11Z,14Z,17Z)/18:2(9Z,12Z)/18:2(9Z,12Z)) (SMP0337365)

Organism: Mus musculus
Category: Metabolite Pathway / Metabolic

Summary:
Cardiolipin (CL) is an important component of the inner mitochondrial membrane where it constitutes about 20% of the total lipid composition. It is essential for the optimal function of numerous enzymes that are involved in mitochondrial energy metabolism (Wikipedia). Cardiolipin biosynthesis occurs mainly in the mitochondria, but there also exists an alternative synthesis route for CDP-diacylglycerol that takes place in the endoplasmic reticulum. This second route may supplement this pathway. All membrane-localized enzymes are coloured dark green in the image. First, dihydroxyacetone phosphate (or glycerone phosphate) from glycolysis is used by the cytosolic enzyme glycerol-3-phosphate dehydrogenase [NAD(+)] to synthesize sn-glycerol 3-phosphate. Second, the mitochondrial outer membrane enzyme glycerol-3-phosphate acyltransferase esterifies an acyl-group to the sn-1 position of sn-glycerol 3-phosphate to form 1-acyl-sn-glycerol 3-phosphate (lysophosphatidic acid or LPA). Third, the enzyme 1-acyl-sn-glycerol-3-phosphate acyltransferase converts LPA into phosphatidic acid (PA or 1,2-diacyl-sn-glycerol 3-phosphate) by esterifying an acyl-group to the sn-2 position of the glycerol backbone. PA is then transferred to the inner mitochondrial membrane to continue cardiolipin synthesis. Fourth, magnesium-dependent phosphatidate cytidylyltransferase catalyzes the conversion of PA into CDP-diacylglycerol. Fifth, CDP-diacylglycerol--glycerol-3-phosphate 3-phosphatidyltransferase synthesizes phosphatidylglycerophosphate (PGP). Sixth, phosphatidylglycerophosphatase and protein-tyrosine phosphatase dephosphorylates PGP to form phosphatidylglycerol (PG). Last, cardiolipin synthase catalyzes the synthesis of cardiolipin by transferring a phosphatidyl group from a second CDP-diacylglycerol to PG. It requires a divalent metal cation cofactor.

Reactions among these elements:
1. Dihydroxyacetone phosphate + NADH => Glycerol 3-phosphate + NAD; enzyme: Glycerol-3-phosphate dehydrogenase [NAD(+)], cytoplasmic (Gpd1)
2. CDP-DG(18:0/20:5(5Z,8Z,11Z,14Z,17Z)) + Glycerol 3-phosphate => PGP(18:0/20:5(5Z,8Z,11Z,14Z,17Z)) + Cytidine monophosphate; enzyme: CDP-diacylglycerol--glycerol-3-phosphate 3-phosphatidyltransferase, mitochondrial
3. LysoPA(18:0/0:0) + Eicosapentaenoyl-CoA => Coenzyme A + PA(18:0/20:5(5Z,8Z,11Z,14Z,17Z)); enzyme: 1-Acyl-sn-glycerol-3-phosphate acyltransferase epsilon

Proteins:
Glycerol-3-phosphate dehydrogenase [NAD(+)], cytoplasmic (Gpd1, P13707); Glycerol-3-phosphate dehydrogenase [NAD(+)], cytoplasmic (Gpd1, Q5DTS5); 1-Acyl-sn-glycerol-3-phosphate acyltransferase epsilon (Agpat5, Q9D1E8); 1-acyl-sn-glycerol-3-phosphate acyltransferase epsilon (Agpat5, Q8CGN6); Phosphatidate cytidylyltransferase 2 (Cds2, Q99L43); Phosphatidate cytidylyltransferase 2 (Cds2, Q6NSU1); CDP-diacylglycerol--glycerol-3-phosphate 3-phosphatidyltransferase, mitochondrial (Pgs1, Q8BHF7); CDP-diacylglycerol--glycerol-3-phosphate 3-phosphatidyltransferase, mitochondrial (Pgs1, Q8R4R7); Phosphatidylglycerophosphatase and protein-tyrosine phosphatase 1 (Ptpmt1, Q66GT5); Phosphatidylglycerophosphatase and protein-tyrosine phosphatase 1 (Ptpmt1, Q9D622); Glycerol-3-phosphate acyltransferase; Cardiolipin synthase

Genes in the diagram:
Gpam, Crls1

Metabolites:
CDP-DG(18:0/20:5(5Z,8Z,11Z,14Z,17Z)); CDP-DG(18:2(9Z,12Z)/18:2(9Z,12Z)); Coenzyme A; Cytidine monophosphate; Cytidine triphosphate; Dihydroxyacetone phosphate; Eicosapentaenoyl-CoA; Glycerol 3-phosphate; Heptadecanoyl-CoA; Hydrogen Ion; LysoPA(18:0/0:0); NAD; NADH; PA(18:0/20:5(5Z,8Z,11Z,14Z,17Z)); PG(16:0/16:0); PGP(18:0/20:5(5Z,8Z,11Z,14Z,17Z)); Phosphate; Pyrophosphate; Water

References:
PMID 3027100, PMID 3755721, PMID 3015943, PMID 1721057, PMID 16682971, PMID 16141072